585502.3 (emmamglass/ProbioticsAndWomensHealth): Glycerophospholipid metabolism
Organism: Hallella bergensis DSM 17361
16 reactions and 15 genes.
The model file names no subsystems; reactions are grouped by the subsystem or pathway that their identifiers have in BiGG, VMH, KEGG or MetaCyc, so a group may be only a fragment of its pathway.
Gene identifiers with a prefix, such as cari:FNU76_15365, appear to be sequence matches in KEGG and can belong to other species.

reaction | equation | compartment | EC | gene rule | PMID
Phosphatidylglycerol cholinephosphohydrolase | Phosphatidylglycerol + H2O <=> H+ + Glycerol-3-phosphate + 1,2-Diacyl-sn-glycerol | cytosol | 3.1.4.3 | cari:FNU76_15365 | -
RXN-6841 | FAD + Glycerol-3-phosphate <=> Glycerone-phosphate + FADH2 | cytosol | 1.1.5.3, 1.1.99.5 | poc:NCTC13071_02540 or poc:NCTC13071_02542 or sof:NCTC11214_01969 or poc:NCTC13071_02541 | -
1.1.1.8-RXN | NAD + Glycerol-3-phosphate <=> NADH + H+ + Glycerone-phosphate | cytosol | 1.1.1.8, 1.1.1.94 | pdt:Prede_1512 | -
Glycerol-3-Phosphate Dehydrogenase (Nad(P)+)-(Nadp) | NADP + Glycerol-3-phosphate <=> NADPH + H+ + Glycerone-phosphate | cytosol | 1.1.1.94 | pdt:Prede_1512 | -
Phosphatidylethanolamine Ethanolaminephosphohydrolase | Phosphatidylethanolamine + H2O <=> Phosphoethanolamine + 1,2-Diacyl-sn-glycerol + H+ | cytosol | 3.1.4.3 | cari:FNU76_15365 | -
cardiolipin synthase | 2 Phosphatidylglycerol <=> Cardiolipin + Glycerol | cytosol | 2.7.8.- | pdt:Prede_1926 or pdt:Prede_0911 | -
Phosphatidylcholine phosphatidohydrolase | Lecithin + H2O <=> H+ + Choline + 1,2-diacyl-sn-glycerol 3-phosphate | cytosol | 3.1.4.4 | dex:HWD60_04795 or fsi:Flexsi_0525 | -
Phosphatidylethanolamine phosphatidohydrolase | H2O + Phosphatidylethanolamine <=> 1,2-diacyl-sn-glycerol 3-phosphate + H+ + Aminoethanol | cytosol | 3.1.4.4 | dex:HWD60_04795 or fsi:Flexsi_0525 | -
CTP:phosphatidate cytidyltransferase | CTP + 1,2-diacyl-sn-glycerol 3-phosphate <=> PPi + CDP-diacylglycerol | cytosol | 2.7.7.41 | pdt:Prede_0892 | -
Phsophatidyl-L-serine carboxy-lyase | H+ + ps_BS <=> CO2 + Phosphatidylethanolamine | cytosol | 4.1.1.65 | pdt:Prede_0383 | -
L-2-Lysophosphatidylethanolamine aldehydohydrolase | L-1-Lysophosphatidylethanolamine + H2O <=> Carboxylic acid + H+ + Glycerophosphoethanolamine | cytosol | 3.1.1.5 | dal:Dalk_2094 or aym:YM304_37040 | -
1-Acyl-sn-glycero-3-phosphoethanolamine aldehydohydrolase | L-2-Lysophosphatidylethanolamine + H2O <=> Carboxylic acid + H+ + Glycerophosphoethanolamine | cytosol | 3.1.1.5 | dal:Dalk_2094 or aym:YM304_37040 | -
2-Lysophosphatidylcholine Acylhydrolase | 2-Lysolecithin + H2O <=> Carboxylic acid + H+ + Glycerophosphocholine | cytosol | 3.1.1.5 | dal:Dalk_2094 or aym:YM304_37040 | -
Sn-Glycero-3-Phosphocholine Glycerophosphohydrolase | Glycerophosphocholine + H2O => Choline + H+ + Glycerol-3-phosphate | cytosol | 3.1.4.2, 3.1.4.46 | poc:NCTC13071_00858 | -
2-Acyl-sn-glycero-3-phosphocholine acylhydrolase | 3-Lysolecithin + H2O <=> Fatty acid + H+ + Glycerophosphocholine | cytosol | 3.1.1.5 | dal:Dalk_2094 or aym:YM304_37040 | -
Glycerophosphodiester phosphodiesterase (Glycerophosphoethanolamine) | Glycerophosphoethanolamine + H2O => Glycerol-3-phosphate + Aminoethanol + H+ | cytosol | 3.1.4.2, 3.1.4.46 | poc:NCTC13071_00858 | -

Genes: poc:NCTC13071_00858, cari:FNU76_15365, poc:NCTC13071_02540, poc:NCTC13071_02542, sof:NCTC11214_01969, poc:NCTC13071_02541, pdt:Prede_1926, pdt:Prede_0911, dex:HWD60_04795, fsi:Flexsi_0525, pdt:Prede_0383, dal:Dalk_2094, aym:YM304_37040, pdt:Prede_1512, pdt:Prede_0892